Nucleotide interconversion in Peptostreptococcus anaerobius DSM 2949
Subsystem of AGORA2 Peptostreptococcus anaerobius DSM 2949, a genome-scale metabolic model of Peptostreptococcus anaerobius DSM 2949, version 2.01. It holds 48 reactions and 31 genes.
Reactions are grouped by the subsystem they have in other AGORA2 strains.

reaction | equation | compartment | EC | gene rule | PMID
Adenylate Kinase | AMP + ATP <=> 2 ADP | cytoplasm | 2.7.4.3 | 1122950.3.1235_17.peg | -
adenylate kinase (dTTP) | AMP + dTTP <=> ADP + dTDP | cytoplasm | - | 1122950.3.1235_17.peg | -
adenylate kinase (Inorganic triphosphate) | AMP + triphosphate(5-) <=> ADP + Diphosphate | cytoplasm | 2.7.4.3 | g.29656.CDS.1393 | -
Adentylate Kinase (GTP) | AMP + GTP <=> ADP + GDP | cytoplasm | 2.7.4.10, 2.7.4.4 | 1122950.3.1235_17.peg | -
adenylate kinase (CTP) | AMP + CTP <=> ADP + CDP | cytoplasm | - | 1122950.3.1235_17.peg | -
Cytidylate Kinase (CMP) | ATP + CMP <=> ADP + CDP | cytoplasm | 2.7.4.14, 2.7.4.25 | g.29656.CDS.1502 | -
Ribonucleoside-Diphosphate Reductase (CDP) | CDP + Reduced thioredoxin => dCDP + H2O + Oxidized thioredoxin | cytoplasm | 1.17.4.1 | g.29656.CDS.286 and unknown gene and g.29656.CDS.71 | -
adenylate kinase (dCTP) | AMP + dCTP <=> ADP + dCDP | cytoplasm | - | 1122950.3.1235_17.peg | -
Cytidylate Kinase (dCMP) | ATP + dCMP <=> ADP + dCDP | cytoplasm | 2.7.4.13, 2.7.4.14, 2.7.4.25 | g.29656.CDS.1502 | -
Adenosine Kinase | Adenosine + ATP => ADP + AMP + H+ | cytoplasm | 2.7.1.20, 2.7.1.74 | g.29656.CDS.1152 | -
ADPribose Diphosphatase | ADPribose + H2O => AMP + 2 H+ + alpha-D-Ribose 5-phosphate | cytoplasm | 3.6.1.13 | g.29656.CDS.1088 | -
Adenylosuccinate Synthase | L-aspartate + GTP + IMP => N6-(1,2-Dicarboxyethyl)-AMP + GDP + 2 H+ + phosphate | cytoplasm | 6.3.4.4 | 1122950.3.1934.peg | -
3, 5-Bisphosphate Nucleotidase | H2O + adenosine 3,5-bismonophosphate(4-) => AMP + phosphate | cytoplasm | 3.1.3.7, 3.1.3.97 | - | -
ATPcytidine 5-Phosphotransferase | ATP + Cytidine => ADP + CMP + H+ | cytoplasm | 2.7.1.213, 2.7.1.48 | g.29656.CDS.486 or g.29656.CDS.1817 | -
cytidine kinase (GTP) | Cytidine + GTP => CMP + GDP + H+ | cytoplasm | 2.7.1.213, 2.7.1.48 | g.29656.CDS.486 or g.29656.CDS.1817 | -
ITPcytidine 5-phosphotransferase | Cytidine + ITP(3-) => CMP + H+ + IDP(3-) | cytoplasm | 2.7.4.14 | g.29656.CDS.1502 | -
Deoxyadenosine Deaminase | 2-deoxyadenosine + H2O + H+ => Deoxyinosine + Ammonium | cytoplasm | 3.5.4.4 | g.29656.CDS.1316 | -
dCTP deaminase | CTP + H2O + H+ => Ammonium + UTP | cytoplasm | 3.5.4.13 | g.29656.CDS.322 | -
UTPcytidine 5-phosphotransferase | Cytidine + UTP => CMP + H+ + UDP | cytoplasm | 2.7.1.48 | g.29656.CDS.486 or g.29656.CDS.1817 | -
ribonucleoside-triphosphate reductase (UTP) | Reduced thioredoxin + UTP => dUTP + H2O + Oxidized thioredoxin | cytoplasm | 1.17.4.2 | g.29656.CDS.1490 or g.29656.CDS.360 | -
adenylate kinase (dUTP) | AMP + dUTP <=> ADP + dUDP | cytoplasm | - | 1122950.3.1235_17.peg | -
ATP:dUMP Phosphotransferase | ATP + dUMP <=> ADP + dUDP | cytoplasm | 3.2.1.18 | g.29656.CDS.467 or g.29656.CDS.1471 | -
Uridine triphosphate:AMP phosphotransferase | AMP + UTP <=> ADP + UDP | cytoplasm | 2.7.4.10 | 1122950.3.1235_17.peg | -
Deoxyguanylate Kinase (dGMP:ATP) | ATP + dGMP <=> ADP + dGDP | cytoplasm | 2.7.4.12, 2.7.4.13, 2.7.4.8 | g.29656.CDS.1471 or g.29656.CDS.1471 | -
adenylate kinase (dGTP) | AMP + dGTP <=> ADP + dGDP | cytoplasm | - | 1122950.3.1235_17.peg | -
Deoxyuridine Kinase (ATP:Deoxyuridine) | ATP + Deoxyuridine => ADP + dUMP + H+ | cytoplasm | 2.7.1.145, 2.7.1.21 | g.29656.CDS.1630 | -
Thymidylate Synthase | dUMP + 5,10-Methylenetetrahydrofolate => 7,8-Dihydrofolate + dTMP | cytoplasm | 2.1.1.45 | 1122950.3.1377_20.peg | -
DTMP Kinase | ATP + dTMP => ADP + dTDP | cytoplasm | 2.7.4.12, 2.7.4.13, 2.7.4.9 | g.29656.CDS.377 | -
Deoxyuridine Phosphorylase | Deoxyuridine + phosphate <=> 2-Deoxy-D-ribose 1-phosphate + uracil | cytoplasm | 2.4.2.1, 2.4.2.2, 2.4.2.3, 2.4.2.4 | g.29656.CDS.1481 or g.29656.CDS.1056 or g.29656.CDS.1270 | -
hypoxanthine dehydrogenase | H2O + Hypoxanthine + NAD+ => H+ + NADH + Xanthine | cytoplasm | 1.17.1.4 | g.29656.CDS.1453 or g.29656.CDS.1683 or g.29656.CDS.1346 | -
Purine-Nucleoside Phosphorylase (Xanthosine) | phosphate + xanthosine <=> alpha-D-Ribose 1-phosphate + Xanthine | cytoplasm | 2.4.2.-, 2.4.2.1 | g.29656.CDS.1481 or g.29656.CDS.1056 | -
Purine-Nucleoside Phosphorylase (Adenosine) | Adenosine + phosphate <=> Adenine + alpha-D-Ribose 1-phosphate | cytoplasm | 2.4.2.1 | g.29656.CDS.1056 or g.29656.CDS.1481 | -
IMP Dehydrogenase | H2O + IMP + NAD+ => H+ + NADH + Xanthosine 5-phosphate | cytoplasm | 1.1.1.205 | 1122950.3.614_19.peg | -
GMP Synthase | ATP + L-glutamine + H2O + Xanthosine 5-phosphate => AMP + L-glutamate + GMP + 2 H+ + Diphosphate | cytoplasm | 6.3.5.2 | 1122950.3.628_17.peg or 1122950.3.634_17.peg | -
Guanylate Kinase (GMP:ATP) | ATP + GMP <=> ADP + GDP | cytoplasm | 2.7.4.8 | g.29656.CDS.1471 or g.29656.CDS.1471 | -
guanylate kinase (GMPdATP) | dATP + GMP <=> dADP + GDP | cytoplasm | 2.7.4.8 | g.29656.CDS.1471 | -
adenylate kinase (dATP) | AMP + dATP <=> ADP + dADP | cytoplasm | - | 1122950.3.1235_17.peg | -
ATP:AMP Phosphotransferase Ec:2.7.4.11 | ATP + dAMP(2-) <=> ADP + dADP | cytoplasm | 2.7.4.11 | g.29656.CDS.1393 | -
Ribonucleoside-Diphosphate Reductase (ADP) | ADP + Reduced thioredoxin => dADP + H2O + Oxidized thioredoxin | cytoplasm | 1.17.4.1 | g.29656.CDS.71 and g.29656.CDS.286 and unknown gene | -
Ribonucleoside-Diphosphate Reductase (GDP) | GDP + Reduced thioredoxin => dGDP + H2O + Oxidized thioredoxin | cytoplasm | 1.17.4.1 | g.29656.CDS.71 and g.29656.CDS.286 and unknown gene | -
Ribonucleoside-Diphosphate Reductase (UDP) | Reduced thioredoxin + UDP => dUDP + H2O + Oxidized thioredoxin | cytoplasm | 1.17.4.1 | g.29656.CDS.286 and unknown gene and g.29656.CDS.71 | -
ribonucleoside-triphosphate reductase (ATP) | ATP + Reduced thioredoxin => dATP + H2O + Oxidized thioredoxin | cytoplasm | 1.17.4.2 | g.29656.CDS.360 or g.29656.CDS.1490 | -
ribonucleoside-triphosphate reductase (GTP) | GTP + Reduced thioredoxin => dGTP + H2O + Oxidized thioredoxin | cytoplasm | 1.17.4.2 | g.29656.CDS.360 or g.29656.CDS.1490 | -
ribonucleoside-triphosphate reductase (CTP) | CTP + Reduced thioredoxin => dCTP + H2O + Oxidized thioredoxin | cytoplasm | 1.17.4.2 | g.29656.CDS.360 or g.29656.CDS.1490 | -
dCTP deaminase | dCTP + H2O + H+ => dUTP + Ammonium | cytoplasm | 3.5.4.13 | g.29656.CDS.322 | -
Sulfate Adenylyltransferase | ATP + H+ + sulfate => 5-adenylyl sulfate(2-) + Diphosphate | cytoplasm | 2.7.7.4 | 1122950.3.845_11.peg or 1122950.3.846_4.peg | -
Thymidine Kinase (ATP:Thymidine) | ATP + Thymidine => ADP + dTMP + H+ | cytoplasm | 2.7.1.145, 2.7.1.21 | g.29656.CDS.1630 | -
UMP Kinase | ATP + UMP <=> ADP + UDP | cytoplasm | 2.7.4.14, 2.7.4.22, 2.7.4.4 | 1122950.3.peg.209 | -

Genes: 1122950.3.1235_17.peg, g.29656.CDS.1393, g.29656.CDS.1152, g.29656.CDS.1088, 1122950.3.1934.peg, g.29656.CDS.486, g.29656.CDS.1817, g.29656.CDS.1502, g.29656.CDS.1316, g.29656.CDS.322, g.29656.CDS.1471, g.29656.CDS.377, g.29656.CDS.1630, g.29656.CDS.1481, g.29656.CDS.1056, g.29656.CDS.1270, 1122950.3.628_17.peg, 1122950.3.634_17.peg, g.29656.CDS.1453, g.29656.CDS.1683, g.29656.CDS.1346, 1122950.3.614_19.peg, g.29656.CDS.71, g.29656.CDS.286, g.29656.CDS.360, g.29656.CDS.1490, 1122950.3.845_11.peg, 1122950.3.846_4.peg, 1122950.3.1377_20.peg, 1122950.3.peg.209, g.29656.CDS.467